# Cardiolipin Biosynthesis CL(18:2(9Z,12Z)/16:0/22:5(4Z,7Z,10Z,13Z,16Z)/14:0) (SMP0656807)

Organism: Rattus norvegicus
Category: Metabolite Pathway / Metabolic
Propagated by homology from SMP0216977

## Description
Cardiolipin (CL) is an important component of the inner mitochondrial membrane where it constitutes about 20% of the total lipid composition. It is essential for the optimal function of numerous enzymes that are involved in mitochondrial energy metabolism (Wikipedia). Cardiolipin biosynthesis occurs mainly in the mitochondria, but there also exists an alternative synthesis route for CDP-diacylglycerol that takes place in the endoplasmic reticulum. This second route may supplement this pathway. All membrane-localized enzymes are coloured dark green in the image. First, dihydroxyacetone phosphate (or glycerone phosphate) from glycolysis is used by the cytosolic enzyme glycerol-3-phosphate dehydrogenase [NAD(+)] to synthesize sn-glycerol 3-phosphate. Second, the mitochondrial outer membrane enzyme glycerol-3-phosphate acyltransferase esterifies an acyl-group to the sn-1 position of sn-glycerol 3-phosphate to form 1-acyl-sn-glycerol 3-phosphate (lysophosphatidic acid or LPA). Third, the enzyme 1-acyl-sn-glycerol-3-phosphate acyltransferase converts LPA into phosphatidic acid (PA or 1,2-diacyl-sn-glycerol 3-phosphate) by esterifying an acyl-group to the sn-2 position of the glycerol backbone. PA is then transferred to the inner mitochondrial membrane to continue cardiolipin synthesis. Fourth, magnesium-dependent phosphatidate cytidylyltransferase catalyzes the conversion of PA into CDP-diacylglycerol. Fifth, CDP-diacylglycerol--glycerol-3-phosphate 3-phosphatidyltransferase synthesizes phosphatidylglycerophosphate (PGP). Sixth, phosphatidylglycerophosphatase and protein-tyrosine phosphatase dephosphorylates PGP to form phosphatidylglycerol (PG). Last, cardiolipin synthase catalyzes the synthesis of cardiolipin by transferring a phosphatidyl group from a second CDP-diacylglycerol to PG. It requires a divalent metal cation cofactor.

## References
PMID 15057822, PMID 22673903, PMID 15489334, PMID 15632090